Path2Models BMID000000142278: Naphthalene degradation
Organism: Amphibacillus xylanus (strain ATCC 51415 / DSM 6626 / JCM 7361 / LMG 17667 / NBRC 15112 / Ep01)
2 reactions and 3 genes.
The model assigns no subsystems; reactions are grouped by the KEGG pathway of their KEGG reaction, so a group may be only a fragment of its pathway. Arrows are two-way because the pipeline did not curate directions.

1. 1-hydroxymethylnaphthalene:NAD+ oxidoreductase, EC 1.1.1.1
   H(+) + NADH(2-) + 1-naphthaldehyde <=> (1-naphthyl)methanol + NAD(+)  (intracellular)
   Genes: AXY_03010 or AXY_05920 or AXY_14160
   KEGG R06917

2. (2-naphthyl)methanol:NAD+ oxidoreductase, EC 1.1.1.1, 1.1.1.90
   H(+) + NADH(2-) + 2-naphthaldehyde <=> (2-naphthyl)methanol + NAD(+)  (intracellular)
   Genes: AXY_03010 or AXY_05920 or AXY_14160
   KEGG R06927

Genes: AXY_03010, AXY_05920, AXY_14160